SRR9221948.asm1 (Gibbons-Lab/2021_microbiome_course_data): Galactose metabolism
Organism: an organism or community that the file does not name
5 reactions and 4 genes.
The model file names no subsystems; reactions are grouped by the subsystem or pathway that their identifiers have in BiGG, VMH, KEGG or MetaCyc, so a group may be only a fragment of its pathway.

- D-Galactose 6-phosphate <-> D-Tagatose 6-phosphate in the cytosol. Galactose-6-phosphate isomerase, no gene assigned.
- CTP + D-Tagatose 6-phosphate -> CDP + H+ + D-Tagatose 1,6-biphosphate in the cytosol. CT6PT, encoded by k141_133_54.
- D-Tagatose 6-phosphate + UTP -> H+ + D-Tagatose 1,6-biphosphate + UDP in the cytosol. UT6PT, encoded by k141_133_54.
- Beta D-Galactose -> D-Galactose in the cytosol. Aldose 1-epimerase (galactose) (EC 5.1.3.3), encoded by k141_133_67 or k141_149_11.
- H2O + Raffinose -> D-Galactose + Sucrose in the cytosol. Raffinose galactohydrolase (EC 3.2.1.22), encoded by k141_61_31.